A KEGG organism pathway
Organism: Brucella ceti TE10759-12 (Prokaryotes > Bacteria > Alphaproteobacteria > Brucella)
Projected from a reference pathway through KEGG orthologs, so not all of it need apply to this organism.
Only part of this genome's gene assignments is listed here.

Reaction sequence 1 (genes listed for only part of it)
1) GTP => 2,5-Diamino-6-(5-phospho-D-ribosylamino)pyrimidin-4(3H)-one. GTP + 4 H2O <=> Formate + 2,5-Diamino-6-(5-phospho-D-ribosylamino)pyrimidin-4(3H)-one + 2 Orthophosphate (R00425, EC 3.5.4.25). Catalysed by 3,4-dihydroxy 2-butanone 4-phosphate synthase / GTP cyclohydrolase II: V910_101529.
2) 2,5-Diamino-6-(5-phospho-D-ribosylamino)pyrimidin-4(3H)-one => 5-Amino-6-(5'-phosphoribosylamino)uracil. 2,5-Diamino-6-(5-phospho-D-ribosylamino)pyrimidin-4(3H)-one + H2O <=> 5-Amino-6-(5'-phosphoribosylamino)uracil + Ammonia (R03459, EC 3.5.4.26). Catalysed by diaminohydroxyphosphoribosylaminopyrimidine deaminase / 5-amino-6-(5-phosphoribosylamino)uracil reductase: V910_101209.
3) 5-Amino-6-(5'-phosphoribosylamino)uracil => 5-Amino-6-(5'-phospho-D-ribitylamino)uracil. 5-Amino-6-(5'-phospho-D-ribitylamino)uracil + NADP+ <=> 5-Amino-6-(5'-phosphoribosylamino)uracil + NADPH + H+ (R03458, EC 1.1.1.193). Catalysed by diaminohydroxyphosphoribosylaminopyrimidine deaminase / 5-amino-6-(5-phosphoribosylamino)uracil reductase: V910_101209.
4) 5-Amino-6-(5'-phospho-D-ribitylamino)uracil => 5-Amino-6-(1-D-ribitylamino)uracil. Reaction R07280.
5) New starting compound: D-Ribulose 5-phosphate => L-3,4-Dihydroxybutan-2-one 4-phosphate. D-Ribulose 5-phosphate <=> L-3,4-Dihydroxybutan-2-one 4-phosphate + Formate (R07281, EC 4.1.99.12). Catalysed by 3,4-dihydroxy 2-butanone 4-phosphate synthase / GTP cyclohydrolase II: V910_101529.
6) 5-Amino-6-(1-D-ribitylamino)uracil + L-3,4-Dihydroxybutan-2-one 4-phosphate => 6,7-Dimethyl-8-(D-ribityl)lumazine. 5-Amino-6-(1-D-ribitylamino)uracil + L-3,4-Dihydroxybutan-2-one 4-phosphate <=> 6,7-Dimethyl-8-(D-ribityl)lumazine + 2 H2O + Orthophosphate (R04457, EC 2.5.1.78). Catalysed by 6,7-dimethyl-8-ribityllumazine synthase: V910_101207, V910_200575.
7) 6,7-Dimethyl-8-(D-ribityl)lumazine => Riboflavin. 2 6,7-Dimethyl-8-(D-ribityl)lumazine <=> Riboflavin + 5-Amino-6-(1-D-ribitylamino)uracil (R00066, EC 2.5.1.9). Catalysed by riboflavin synthase: V910_101208.
8) Riboflavin => FMN. ATP + Riboflavin <=> ADP + FMN (R00549, EC 2.7.1.26). Catalysed by riboflavin kinase / FMN adenylyltransferase: V910_201009.
9) FMN => FAD. ATP + FMN <=> Diphosphate + FAD (R00161, EC 2.7.7.2). Catalysed by riboflavin kinase / FMN adenylyltransferase: V910_201009.

Further reactions
  Reduced FMN => Dimethylbenzimidazole. Reduced FMN + Oxygen <=> Dimethylbenzimidazole + D-Erythrose 4-phosphate + H2O (R09083, EC 1.13.11.79). Catalysed by 5,6-dimethylbenzimidazole synthase: V910_200239.
  Dimethylallyl phosphate + Reduced FMN => Prenylated FMNH2. Dimethylallyl phosphate + Reduced FMN <=> Prenylated FMNH2 + Orthophosphate (R11225, EC 2.5.1.129). Catalysed by flavin prenyltransferase: V910_200919.

Name of this pathway: Riboflavin metabolism - Brucella ceti TE10759-12
KEGG pathway bcet00740
Class: Metabolism > Metabolism of cofactors and vitamins
